filtered-Reactions.tbl (DriesClose/Validation-PaRMMoSaHN): L-isoleucine degradation I
Organism: an organism or community that the file does not name
29 reactions and 4 genes.

reaction | equation | compartment | EC | gene rule | PMID
rxn00598_c0: Succinyl-CoA:acetyl-CoA C-acyltransferase | CoA + 3-Oxoadipyl-CoA → Acetyl-CoA + Succinyl-CoA | cytosol | 2.3.1.9, 2.3.1.16 | BCPNCO_14705 or BCPNCO_19510 | -
rxn00676_c0: acetyl-CoA:propanoyl-CoA 2-C-acetyltransferase | Acetyl-CoA + Propionyl-CoA ⇌ CoA + 2-Methylacetoacetyl-CoA | cytosol | 2.3.1.9, 2.3.1.16 | BCPNCO_14705 or BCPNCO_19510 | -
rxn00874_c0: butanoyl-CoA:acetyl-CoA C-butanoyltransferase | Acetyl-CoA + Butyryl-CoA ⇌ CoA + 3-Oxohexanoyl-CoA | cytosol | 2.3.1.9, 2.3.1.16 | BCPNCO_14705 or BCPNCO_19510 | -
rxn02680_c0: Octanoyl-CoA:acetyl-CoA C-acyltransferase | Acetyl-CoA + Octanoyl-CoA ⇌ CoA + 3-Oxodecanoyl-CoA | cytosol | 2.3.1.9, 2.3.1.16 | BCPNCO_14705 or BCPNCO_19510 | -
rxn02804_c0: myristoyl-CoA:acetylCoA C-myristoyltransferase | Acetyl-CoA + Myristoyl-CoA ⇌ CoA + 3-Oxopalmitoyl-CoA | cytosol | 2.3.1.9, 2.3.1.16 | BCPNCO_14705 or BCPNCO_19510 | -
rxn03243_c0: Decanoyl-CoA:acetyl-CoA C-acyltransferase | Acetyl-CoA + Decanoyl-CoA ⇌ CoA + 3-Oxododecanoyl-CoA | cytosol | 2.3.1.9, 2.3.1.16 | BCPNCO_14705 or BCPNCO_19510 | -
rxn03248_c0: Hexanoyl-CoA:acetyl-CoA C-acyltransferase | Acetyl-CoA + Hexanoyl-CoA ⇌ CoA + 3-Oxooctanoyl-CoA | cytosol | 2.3.1.9, 2.3.1.16 | BCPNCO_14705 or BCPNCO_19510 | -
rxn03796_c0: rxn03796 | CoA + Benzoyl acetyl-CoA ⇌ H+ + Acetyl-CoA + Benzoyl-CoA | cytosol | 2.3.1.9, 2.3.1.16 | BCPNCO_14705 or BCPNCO_19510 | -
rxn05831_c0: Acyl-CoA:acetyl-CoA C-acyltransferase | Acetyl-CoA + Acyl-CoA ⇌ CoA + 3-Oxoacyl-CoA | cytosol | 2.3.1.9, 2.3.1.16 | BCPNCO_14705 or BCPNCO_19510 | -
rxn06510_c0: Lauroyl-CoA:acetyl-CoA C-acyltransferase | Acetyl-CoA + Lauroyl-CoA ⇌ CoA + 3-Oxotetradecanoyl-CoA | cytosol | 2.3.1.9, 2.3.1.16 | BCPNCO_14705 or BCPNCO_19510 | -
rxn07681_c0: rxn07681 | Acetyl-CoA + OPC6-CoA ⇌ CoA + 3-Oxo-OPC8-CoA | cytosol | 2.3.1.9, 2.3.1.16 | BCPNCO_14705 or BCPNCO_19510 | -
rxn07685_c0: rxn07685 | Acetyl-CoA + OPC4-CoA ⇌ CoA + 3-Oxo-OPC6-CoA | cytosol | 2.3.1.9, 2.3.1.16 | BCPNCO_14705 or BCPNCO_19510 | -
rxn07689_c0: rxn07689 | Acetyl-CoA + (+)-7-Isojasmonic acid CoA ⇌ CoA + 3-Oxo-OPC4-CoA | cytosol | 2.3.1.9, 2.3.1.16 | BCPNCO_14705 or BCPNCO_19510 | -
rxn07727_c0: rxn07727 | Acetyl-CoA + (4Z,7Z,10Z,13Z,16Z,19Z)-Docosahexaenoyl-CoA ⇌ CoA + (6Z,9Z,12Z,15Z,18Z,21Z)-3-Oxotetracosahexa-6,9,12,15,18,21-enoyl-CoA | cytosol | 2.3.1.9, 2.3.1.16 | BCPNCO_14705 or BCPNCO_19510 | -
rxn07743_c0: rxn07743 | Acetyl-CoA + (4Z,7Z,10Z,13Z,16Z)-Docosapentaenoyl-CoA ⇌ CoA + (6Z,9Z,12Z,15Z,18Z)-3-Oxotetracosapenta-6,9,12,15,18-enoyl-CoA | cytosol | 2.3.1.9, 2.3.1.16 | BCPNCO_14705 or BCPNCO_19510 | -
rxn07880_c0: 7-methyl-3-oxo-6-octenoyl-CoA:acetyl-CoA C-acyltransferase | CoA + 7-Methyl-3-oxo-6-octenoyl-CoA ⇌ Acetyl-CoA + 5-Methylhex-4-enoyl-CoA | cytosol | 2.3.1.9, 2.3.1.16 | BCPNCO_14705 or BCPNCO_19510 | -
rxn07884_c0: 3-methylcrotonyl-CoA:acetyl-CoA C-acyltransferase | CoA + 5-Methyl-3-oxo-4-hexenoyl-CoA ⇌ H+ + Acetyl-CoA + Dimethylacryloyl-CoA | cytosol | 2.3.1.9, 2.3.1.16 | BCPNCO_14705 or BCPNCO_19510 | -
rxn00806_c0: L-Leucine:2-oxoglutarate aminotransferase | 2-Oxoglutarate + L-Leucine ⇌ L-Glutamate + 4MOP | cytosol | 2.6.1.42 | BCPNCO_07695 | -
rxn00903_c0: L-Valine:2-oxoglutarate aminotransferase | 2-Oxoglutarate + L-Valine ⇌ L-Glutamate + 3-Methyl-2-oxobutanoate | cytosol | 2.6.1.42 | BCPNCO_07695 | -
rxn01575_c0: L-Isoleucine:2-oxoglutarate aminotransferase | 2-Oxoglutarate + L-Isoleucine ⇌ L-Glutamate + 3MOP | cytosol | 2.6.1.42 | BCPNCO_07695 | -
rxn02269_c0: (S)-3-methyl-2-oxopentanoate:NAD+ 2-oxidoreductase (CoA-methylbutanoylating) | NAD + CoA + 3MOP → CO2 + NADH + 2-Methylbutyryl-CoA | cytosol | 1.2.1.25 | - | -
rxn00899_c0: 3-methyl-2-oxobutanoate:NAD+ oxidoreductase (CoA-mehtylpropanoylating) | NAD + CoA + 3-Methyl-2-oxobutanoate → CO2 + NADH + Isobutyryl-CoA | cytosol | 1.2.1.25 | - | -
rxn01207_c0: 4-methyl-2-oxopentanoate:NAD+ oxidoreductase (CoA-mehtylpropanoylating) | NAD + CoA + 4MOP → CO2 + NADH + Isovaleryl-CoA | cytosol | 1.2.1.25 | - | -
rxn02167_c0: (S)-3-Hydroxybutanoyl-CoA hydro-lyase | (S)-3-Hydroxybutyryl-CoA ⇌ H2O + Crotonyl-CoA | cytosol | 4.2.1.150 | - | -
rxn02168_c0: (3R)-3-Hydroxybutanoyl-CoA hydro-lyase | (R)-3-Hydroxybutanoyl-CoA ⇌ H2O + Crotonyl-CoA | cytosol | 4.2.1.150 | - | -
rxn03874_c0: rxn03874 | H2O + H+ + Crotonyl-CoA ⇌ 3-Hydroxybutanoyl-CoA | cytosol | 4.2.1.150 | - | -
rxn02267_c0: 2-methyl-branched-chain-acyl-CoA:NAD+ 2-oxidoreductase | H+ + NADH + Tiglyl-CoA → NAD + 2-Methylbutyryl-CoA | cytosol | 1.3.8.5, 1.3.1.52 | BCPNCO_13900 | -
rxn03288_c0: acetyl-CoA C-acyltransferase, putative / 3-ketoacyl-CoA thiolase, putative | CoA + 3alpha,7alpha-Dihydroxy-5beta-24-oxocholestanoyl-CoA → Propionyl-CoA + Chenodeoxyglycocholoyl-CoA | cytosol | 2.3.1.9, 2.3.1.16 | BCPNCO_14705 or BCPNCO_19510 | -
rxn08767_c0: 3-ketoacyl-CoA thiolase | CoA + 3-Oxostearoyl-CoA → H+ + Acetyl-CoA + Palmitoyl-CoA | cytosol | 2.3.1.9, 2.3.1.16 | BCPNCO_14705 or BCPNCO_19510 | -